Generated by homology with MetaCyc database (JunGeng/Microbiota-D3): L-isoleucine biosynthesis II
Organism: Streptococcus salivarius
4 reactions and 5 genes.

- (R)-2,3-dihydroxy-3-methylpentanoate -> (S)-3-methyl-2-oxopentanoate + H2O in the system. 2,3-dihydroxy-3-methylvalerate hydro-lyase;(R)-2,3-dihydroxy-3-methylpentanoate dehydratase;dihydroxy-acid dehydratase (EC 4.2.1.9), encoded by WP_002884316.1 or WP_038676867.1.
- 2-oxobutanoate + H+ + pyruvate -> (S)-2-aceto-2-hydroxybutanoate + CO2 in the system. (S)-2-aceto-2-hydroxybutanoate synthase;acetohydroxybutanoate synthase;pyruvate:2-oxobutanoate acetaldehydetransferase (decarboxylating) (EC 2.2.1.6), encoded by WP_002892046.1 or WP_022496094.1.
- (R)-citramalate <-> citraconate + H2O in the system. (R)-2-methylmalate hydro-lyase (2-methylmaleate-forming) (EC 4.2.1.35), encoded by WP_002884116.1.
- citraconate + H2O -> (2R,3S)-3-methylmalate in the system. beta-methyl-D-malate hydro-lyase (2-methylmaleate-forming), encoded by WP_002884116.1.